One subsystem of AGORA2 Escherichia coli MP021552 11, a genome-scale metabolic model of Escherichia coli MP021552 11, version 2.01: 29 reactions and 49 genes.

1. 2-dehydro-3-deoxy-D-pentonate aldolase
   2-Dehydro-3-deoxy-L-pentonate ⇌ glycolaldehyde + Pyruvate  (cytosol)
   Genes: WP_001198699.1

2. 2-Dehydro-3-deoxy-D-fuconate glycolaldehyde
   2-Dehydro-3-deoxy-D-fuconate ⇌ (R)-lactaldehyde + Pyruvate  (cytosol)
   Genes: WP_001198699.1

3. lacaldehyde reductase (R-propane-1,2-diol forming), EC 1.1.1.77
   H+ + (R)-lactaldehyde + NADH ⇌ (R)-propane-1,2-diol + NAD+  (cytosol)
   Genes: WP_000013588.1 or ECMP02155211_RS17565

4. arabinose-5-phosphate isomerase, EC 5.3.1.13
   D-ribulose 5-phosphate(2-) ⇌ D-Arabinose 5-phosphate  (cytosol)
   Genes: ECMP02155211_RS19755 or ECMP02155211_RS17795

5. ATP:D-arabinose 5-phosphotransferase
   D-Arabinose + ATP ⇌ ADP + D-Arabinose 5-phosphate + H+  (cytosol)
   Genes: ECMP02155211_RS22260

6. altronate hydrolase, EC 4.2.1.7
   D-Altronate → 2-Dehydro-3-deoxy-D-gluconate + H2O  (cytosol)
   Genes: WP_001199352.1 or ECMP02155211_RS19205

7. 2-dehydro-3-deoxygluconokinase, EC 2.7.1.178, 2.7.1.45
   2-Dehydro-3-deoxy-D-gluconate + ATP → 2-Dehydro-3-deoxy-D-gluconate 6-phosphate + ADP + H+  (cytosol)
   Genes: ECMP02155211_RS21340

8. 2-deoxy-D-gluconate 3-dehydrogenase
   2-Dehydro-3-deoxy-D-gluconate + NAD+ ⇌ 2,5-Diketo-3-deoxy-D-gluconate + H+ + NADH  (cytosol)
   Genes: ECMP02155211_RS17790 or WP_000603518.1

9. L-arabinose isomerase, EC 5.3.1.4
   L-arabinose ⇌ L-Ribulose  (cytosol)
   Genes: (ECMP02155211_RS02515 or WP_000151734.1) or (WP_001170675.1 or ECMP02155211_RS13935 or ECMP02155211_RS11275)

10. 2-deoxy-D-gluconate 3-dehydrogenase
   2-Deoxy-D-gluconate + NAD+ ⇌ 3-Dehydro-2-deoxy-D-gluconate + H+ + NADH  (cytosol)
   Genes: ECMP02155211_RS17790 or WP_000603518.1

11. D ribose aldose ketose isomerase
   D-ribose ⇌ D-ribulose  (cytosol)
   Genes: ECMP02155211_RS09255

12. L-Galactono-1,4-lactone:oxygen 3-oxidoreductase
   L-Galactono-1,4-lactone + O2 ⇌ L-ascorbate + Hydrogen peroxide + H+  (cytosol)
   Genes: WP_000853959.1

13. D-Galactono-1,4-lactone hydroxyacylhydrolase
   gamma-D-Galactonolactone + H2O ⇌ D-Galactonate + H+  (cytosol)
   Genes: WP_000635545.1

14. ATP:D-galacturonate 1-phosphotransferase
   ATP + D-Galacturonate ⇌ ADP + D-Galacturonate 1-phosphate  (cytosol)
   Genes: WP_001295424.1

15. glucuronate isomerase (D-glucuronate), EC 5.3.1.12
   D-glucuronate ⇌ D-Fructuronate  (cytosol)
   Genes: (WP_000187441.1 or ECMP02155211_RS19210) or WP_001374035.1

16. Mannonate oxidoreductase, EC 1.1.1.57
   D-Mannonate + NAD+ ⇌ D-Fructuronate + H+ + NADH  (cytosol)
   Genes: (ECMP02155211_RS25495 or WP_000527753.1 or ECMP02155211_RS10635 or WP_000848216.1) or WP_000208220.1

17. glucuronate isomerase (D-galacturonate), EC 5.3.1.12
   D-Galacturonate ⇌ D-Tagaturonate  (cytosol)
   Genes: (WP_000187441.1 or ECMP02155211_RS19210) or WP_001374035.1

18. tagaturonate reductase, EC 1.1.1.58
   D-Altronate + NAD+ ⇌ H+ + NADH + D-Tagaturonate  (cytosol)
   Genes: ECMP02155211_RS10485 or WP_000854624.1

19. 3-keto-L-gulonate 6-phosphate decarboxylase, EC 4.1.1.85
   3-keto-L-gulonate-6-phosphate + H+ → CO2 + L-Xylulose 5-phosphate  (cytosol)
   Genes: ECMP02155211_RS24610

20. L-ribulose-5-phosphate 3-epimerase, EC 5.1.3.22, 5.-.-.-
   L-Ribulose 5-phosphate ⇌ L-Xylulose 5-phosphate  (cytosol)
   Genes: 1116134.3.4013_38.peg or 1116134.3.4821_37.peg

21. D-mannonate hydrolyase, EC 4.2.1.8
   D-Mannonate → 2-Dehydro-3-deoxy-D-gluconate + H2O  (cytosol)
   Genes: ECMP02155211_RS25490 or WP_000438591.1

22. ATP:D-ribulose-5-phosphate 1-phosphotransferase, EC 2.7.1.19
   ATP + D-ribulose 5-phosphate(2-) ⇌ ADP + H+ + D-Ribulose 1,5-bisphosphate  (cytosol)
   Genes: WP_001274680.1 or ECMP02155211_RS25960

23. L-ribulose-phosphate 4-epimerase, EC 5.1.3.4
   L-Ribulose 5-phosphate ⇌ D-xylulose 5-phosphate(2-)  (cytosol)
   Genes: WP_000888642.1 or ECMP02155211_RS02510 or WP_001375952.1

24. Rhamnulokinase, EC 2.7.1.5
   ATP + L-xylulose ⇌ ADP + H+ + L-Xylulose 1-phosphate  (cytosol)
   Genes: WP_000144072.1 or ECMP02155211_RS22980

25. UDP-glucose 4,6-hydro-lyase (UDP-4-dehydro-6-deoxy-D-glucose-forming)
   UDPglucose ⇌ H2O + UDP-4-dehydro-6-deoxy-D-glucose  (cytosol)
   Genes: WP_000438591.1 or ECMP02155211_RS25490

26. UDPglucoseNAD+ oxidoreductase, EC 1.1.1.22
   H2O + 2 NAD+ + UDPglucose ⇌ 3 H+ + 2 NADH + UDP-D-glucuronate  (cytosol)
   Genes: WP_001471753.1 or ECMP02155211_RS13860

27. xylose isomerase, EC 5.3.1.5
   aldehydo-D-xylose ⇌ D-xylulose  (cytosol)
   Genes: (WP_001149581.1 or ECMP02155211_RS21550) or (ECMP02155211_RS23680 or WP_001375828.1)

28. 3-Dehydro-L-gulonate:NAD+ 2-oxidoreductase, EC 1.1.1.130
   3-dehydro-L-gulonate + NADP+ ⇌ (4R,5S)-4,5,6-trihydroxy-2,3-dioxohexanoate + H+ + NADPH  (cytosol)
   Genes: ECMP02155211_RS21605 or ECMP02155211_RS21605

29. 2,3 dioxo-L-gulonate reductase, EC 1.1.1.-
   (4R,5S)-4,5,6-trihydroxy-2,3-dioxohexanoate + H+ + NADH → 3-dehydro-L-gulonate + NAD+  (cytosol)
   Genes: ECMP02155211_RS21605 or ECMP02155211_RS21605

Genes: WP_001198699.1, ECMP02155211_RS21605, ECMP02155211_RS19755, ECMP02155211_RS17795, WP_001199352.1, ECMP02155211_RS19205, ECMP02155211_RS22260, ECMP02155211_RS02515, WP_000151734.1, WP_001170675.1, ECMP02155211_RS13935, ECMP02155211_RS11275, ECMP02155211_RS21340, ECMP02155211_RS17790, WP_000603518.1, ECMP02155211_RS09255, WP_000853959.1, WP_000635545.1, WP_001295424.1, WP_000187441.1, ECMP02155211_RS19210, WP_001374035.1, ECMP02155211_RS24610, WP_000013588.1, ECMP02155211_RS17565, ECMP02155211_RS25495, WP_000527753.1, ECMP02155211_RS10635, WP_000848216.1, WP_000208220.1, ECMP02155211_RS25490, WP_000438591.1, WP_001274680.1, ECMP02155211_RS25960, 1116134.3.4013_38.peg, 1116134.3.4821_37.peg, WP_000888642.1, ECMP02155211_RS02510, WP_001375952.1, WP_000144072.1, ECMP02155211_RS22980, ECMP02155211_RS10485, WP_000854624.1, WP_001471753.1, ECMP02155211_RS13860, WP_001149581.1, ECMP02155211_RS21550, ECMP02155211_RS23680, WP_001375828.1

Subsystem: Pentose and glucuronate interconversions